Porphyrin and chlorophyll metabolism in Clostridium sp. CAG:302
Subsystem of 1262793.0 (lanl/friendlyNets), a genome-scale metabolic model of Clostridium sp. CAG:302. It holds 15 reactions and 1 gene.
The model file names no subsystems; reactions are grouped by the subsystem or pathway that their identifiers have in BiGG, VMH, KEGG or MetaCyc, so a group may be only a fragment of its pathway.

1. L-Glutamate:tRNA(Glu) ligase (AMP-forming) (rxn06937_c0), EC 6.1.1.17, 6.1.1.24
   tRNA-Glu + ATP + L-Glutamate → L-Glutamyl-tRNA-Glu + PPi + AMP + H+  (cytosol)
   Genes: CDB91605.1 or CDB91605.1

2. 5-aminolevulinate hydro-lyase (adding 5-aminolevulinate and cyclizing; porphobilinogen-forming) (rxn00029_c0), EC 4.2.1.24
   2 5-Aminolevulinate → 2 H2O + H+ + Porphobilinogen  (cytosol)

3. porphobilinogen:(4-[2-carboxyethyl]-3-[carboxymethyl]pyrrol-2-yl)methyltransferase (hydrolysing) (rxn00060_c0), EC 2.5.1.61, 4.3.1.8
   4 Porphobilinogen + H2O → Hydroxymethylbilane + 4 NH3  (cytosol)

4. Hydroxymethylbilane hydro-lyase(cyclizing) (rxn02264_c0), EC 4.2.1.75
   Hydroxymethylbilane → UroporphyrinogenIII + H2O  (cytosol)

5. S-Adenosyl-L-methionine:uroporphyrin-III C-methyltransferase (rxn02287_c0), EC 2.1.1.107
   2 S-Adenosyl-L-methionine + UroporphyrinogenIII → 2 S-Adenosyl-homocysteine + H+ + Precorrin 2  (cytosol)

6. S-Adenosyl-L-methionine:uroporphyrin-III C-methyltransferase (rxn02774_c0), EC 1.3.1.76
   Precorrin 2 + NAD → Sirohydrochlorin + NADH + 2 H+  (cytosol)

7. S-Adenosyl-L-methionine:uroporphyrin-III C-methyltransferase (rxn02056_c0), EC 4.99.1.4
   Sirohydrochlorin + Fe2+ → 2 H+ + Siroheme  (cytosol)

8. ATP:cobinamide Cobeta-adenosyltransferase (rxn05029_c0), EC 2.5.1.17
   ATP + H+ + Cobinamide → Triphosphate + Adenosyl cobinamide  (cytosol)

9. Adenosyl cobinamide kinase (rxn03536_c0), EC 2.7.1.156
   Adenosyl cobinamide + ATP → Adenosyl cobinamide phosphate + ADP + H+  (cytosol)

10. Adenosyl cobinamide phosphate guanyltransferase (rxn03537_c0), EC 2.7.7.62
   GTP + Adenosyl cobinamide phosphate → Adenosylcobinamide-GDP + PPi + H+  (cytosol)

11. Adenosylcobalamin 5'-phosphate synthase (rxn03538_c0), EC 2.7.8.26
   alpha-Ribazole + Adenosylcobinamide-GDP → H+ + GMP + Calomide  (cytosol)

12. Nicotinate-nucleotide:dimethylbenzimidazole phospho-D-ribosyltransferase (rxn02897_c0), EC 2.4.2.21
   Nicotinate ribonucleotide + Dimethylbenzimidazole → H+ + Niacin + alpha-Ribazole 5'-phosphate  (cytosol)

13. alpha-ribazole 5-phosphate phosphatase (rxn03150_c0), EC 3.1.3.73
   alpha-Ribazole 5'-phosphate + H2O → alpha-Ribazole + Phosphate  (cytosol)

14. 7(1)-hydroxychlorophyll-a:NADP+ oxidoreductase (rxn15940_c0), EC 1.1.1.294
   7(1)-Hydroxychlorophyll a + NADP → Chlorophyll b + NADPH + H+  (cytosol)

15. 7(1)-hydroxychlorophyll-a:NAD+ oxidoreductase (rxn15939_c0), EC 1.1.1.294
   NAD + 7(1)-Hydroxychlorophyll a → NADH + H+ + Chlorophyll b  (cytosol)